# De Novo Triacylglycerol Biosynthesis TG(8:0/i-14:0/i-17:0) (SMP0110315, PW111358)

Organism: Bos taurus
Category: Metabolic
Propagated by homology from PW038500

## Summary
A triglyceride (TG, triacylglycerol, TAG, or triacylglyceride) is an ester derived from glycerol and three fatty acids. Triglycerides are the main constituents of body fat in humans and other animals, as well as vegetable fat. They are also present in the blood to enable the bidirectional transference of adipose fat and blood glucose from the liver, and are a major component of human skin oils (Wikipedia). De novo biosynthesis of triglycerides is also known as the phosphatidic acid pathway, and it is mainly associated with the liver and adipose tissue. All membrane-localized enzymes are coloured dark green in the image. First, dihydroxyacetone phosphate (or glycerone phosphate) from glycolysis is used by the cytosolic enzyme glycerol-3-phosphate dehydrogenase [NAD(+)] to synthesize sn-glycerol 3-phosphate. Second, the mitochondrial outer membrane enzyme glycerol-3-phosphate acyltransferase esterifies an acyl-group to the sn-1 position of sn-glycerol 3-phosphate to form 1-acyl-sn-glycerol 3-phosphate (lysophosphatidic acid or LPA). The next three steps are localized to the endoplasmic reticulum membrane. The enzyme 1-acyl-sn-glycerol-3-phosphate acyltransferase converts LPA into phosphatidic acid (1,2-diacyl-sn-glycerol 3-phosphate) by esterifying an acyl-group to the sn-2 position of the glycerol backbone. Next, magnesium-dependent phosphatidate phosphatase catalyzes the conversion of phosphatidic acid into diacylglycerol. Last, the enzyme diacylglycerol O-acyltransferase synthesizes triacylglycerol from diacylglycerol and a fatty acyl-CoA.

## Proteins
Glycerol-3-phosphate dehydrogenase [NAD(+)], cytoplasmic (GPD1, Q5EA88); Dihydroxyacetone phosphate acyltransferase (GNPAT, A4IF87); Lipin 1 (LPIN1, E1BPE8); Diacylglycerol O-acyltransferase 1 (DGAT1, Q8MK44); 1-acyl-sn-glycerol-3-phosphate acyltransferase alpha (AGPAT1, Q95JH2)

## Metabolites
Coenzyme A; DG(8:0/i-14:0/0:0); Dihydroxyacetone phosphate; Glycerol 3-phosphate; Hydrogen Ion; Isoheptadecanoyl-CoA; Isotetradecanoyl-CoA; LPA(8:0/0:0); NAD; NADH; Octanoyl-CoA; PA(8:0/i-14:0); Phosphate; TG(8:0/i-14:0/i-17:0); Water

## Reactions
1. NADH + Dihydroxyacetone phosphate + Hydrogen Ion => NAD + Glycerol 3-phosphate; catalyst: Glycerol-3-phosphate dehydrogenase [NAD(+)], cytoplasmic (GPD1)
2. Octanoyl-CoA + Glycerol 3-phosphate => Coenzyme A + LPA(8:0/0:0); catalyst: Dihydroxyacetone phosphate acyltransferase (GNPAT)
3. Transport: LPA(8:0/0:0) [Mitochondrial Outer Membrane] => LPA(8:0/0:0) [Endoplasmic Reticulum Membrane]
4. LPA(8:0/0:0) + Isotetradecanoyl-CoA => Coenzyme A + PA(8:0/i-14:0); catalyst: 1-acyl-sn-glycerol-3-phosphate acyltransferase alpha (AGPAT1)
5. Water + PA(8:0/i-14:0) => DG(8:0/i-14:0/0:0) + Phosphate; catalyst: Lipin 1 (LPIN1)
6. Isoheptadecanoyl-CoA + DG(8:0/i-14:0/0:0) => Coenzyme A + TG(8:0/i-14:0/i-17:0); catalyst: Diacylglycerol O-acyltransferase 1 (DGAT1)

## Linked pathways
Glycolysis via Dihydroxyacetone phosphate

## References
PMID 8944226